Methane metabolism in Escherichia coli O104 H4 str Ec11 4986
Subsystem of AGORA2 Escherichia coli O104 H4 str Ec11 4986, a genome-scale metabolic model of Escherichia coli O104 H4 str Ec11 4986, version 2.01. It holds 5 reactions and 6 genes.

reaction | equation | compartment | EC | gene rule | PMID
6P3HXI: 6-phospho-3-hexuloisomerase | D-arabino-6-Phospho-hex-3-ulose <=> D-Fructose 6-phosphate | cytosol | 5.3.1.27 | AK819_RS17720 or WP_001149592.1 | -
FALDGAT: alpha,beta-Dihydroxyethyl-TPP:formaldehyde glycolaldehydetransferase | alpha,beta-Dihydroxyethyl-ThDP + formaldehyde <=> glycerone + H+ + Thiamine diphosphate | cytosol | - | WP_000006808.1 | -
X5PGAT: D-Xylulose-5-phosphate:formaldehyde glycolaldehydetransferase | formaldehyde + D-xylulose 5-phosphate(2-) <=> glycerone + Glyceraldehyde 3-phosphate | cytosol | - | WP_000006808.1 | -
FALDH2: formaldehyde dehydrogenase | hydroxymethylglutathione + NAD+ <=> S-formylglutathionate(1-) + H+ + NADH | cytosol | 1.1.1, 1.1.1.284 | AK819_RS24640 or WP_000842102.1 | -
SHMGTyOX: S-(hydroxymethyl)glutathione:NADP+ oxidoreductase | S-(hydroxymethyl)glutathione(1-) + NADP+ <=> S-formylglutathionate(1-) + H+ + NADPH | cytosol | 1.1.1.284 | WP_000646142.1 or (AK819_RS24640 or WP_000842102.1) | -

Genes: AK819_RS17720, WP_001149592.1, WP_000006808.1, AK819_RS24640, WP_000842102.1, WP_000646142.1